Zeatin biosynthesis in Haemophilus influenzae (strain R2866)
Subsystem of Path2Models BMID000000142596, a genome-scale metabolic model of Haemophilus influenzae (strain R2866). It holds 1 reaction and 1 gene.
The model assigns no subsystems; reactions are grouped by the KEGG pathway of their KEGG reaction, so a group may be only a fragment of its pathway. Arrows are two-way because the pipeline did not curate directions.

reaction | equation | compartment | EC | gene rule | PMID
delta2-isopentenyl-diphosphate:tRNA isopentenyltransferase | Dimethylallyl diphosphate + polynucleotide <-> diphosphate(3-) + tRNA containing 6-isopentenyladenosine | intracellular | 2.5.1.75, 2.5.1.8 | R2866_0636 | -